Valine, leucine and isoleucine degradation in an organism or community that the file does not name
Subsystem of F3M07_ (sirno/niche_expansion_data), a genome-scale metabolic model of an organism or community that the file does not name. It holds 7 reactions and 2 genes.
The model file names no subsystems; reactions are grouped by the subsystem or pathway that their identifiers have in BiGG, VMH, KEGG or MetaCyc, so a group may be only a fragment of its pathway.

reaction | equation | compartment | EC | gene rule | PMID
ECOAH12: 3-hydroxyacyl-CoA dehydratase (3-hydroxyisobutyryl-CoA) (mitochondria) | H2O + 2-Methylprop-2-enoyl-CoA → (S)-3-Hydroxyisobutyryl-CoA | cytosol | 4.2.1.17 | - | -
ECOAH9ir: 2 Methylprop 2 enoyl CoA  2 Methylbut 2 enoyl CoA | H2O + Trans-2-Methylbut-2-enoyl-CoA ⇌ (S)-3-Hydroxy-2-methylbutyryl-CoA | cytosol | 4.2.1.17 | SEED_fig_6666666_304735_peg_2570 | -
HACD9: 3 hydroxyacyl CoA dehydrogenase  2 Methylacetoacetyl CoA | NAD+ + (S)-3-Hydroxy-2-methylbutyryl-CoA ⇌ H+ + NADH + 2-Methyl-3-acetoacetyl-CoA | cytosol | 1.1.1.35 | - | -
MACCOAT: 2-Methylacetyl-CoA thiolase | CoA + 2-Methyl-3-acetoacetyl-CoA → Acetyl-CoA + Propanoyl-CoA | cytosol | 2.3.1.9 | - | -
OIVD1r: 2-oxoisovalerate dehydrogenase (acylating; 4-methyl-2-oxopentaoate) | 4-Methyl-2-oxopentanoate + CoA + NAD+ → CO2 + NADH + Isovaleryl-CoA | cytosol | 1.2.1.25 | SEED_fig_6666666_304735_peg_3132 | -
OIVD2: 2-oxoisovalerate dehydrogenase (acylating; 3-methyl-2-oxobutanoate) | 3-Methyl-2-oxobutanoate + CoA + NAD+ → CO2 + NADH + Isobutyryl-CoA | cytosol | 1.2.1.25 | SEED_fig_6666666_304735_peg_3132 | -
OIVD3: 2-oxoisovalerate dehydrogenase (acylating; 3-methyl-2-oxopentanoate) | (S)-3-Methyl-2-oxopentanoate + CoA + NAD+ → CO2 + NADH + 2-Methylbutanoyl-CoA | cytosol | 1.2.1.25 | SEED_fig_6666666_304735_peg_3132 | -

Genes: SEED_fig_6666666_304735_peg_2570, SEED_fig_6666666_304735_peg_3132